One subsystem of AGORA2 Paenibacillus sp GM2, a genome-scale metabolic model of Paenibacillus sp GM2, version 2.01: 16 reactions and 16 genes.
Reactions are grouped by the subsystem they have in other AGORA2 strains.

- L-aspartate + ATP -> 4-Phospho-L-aspartate + ADP in the cytoplasm. aspartate kinase, irreversible, encoded by BN1360_RS20985 or BN1360_RS15400.
- L-Aspartate 4-semialdehyde + NADP+ + phosphate <-> 4-Phospho-L-aspartate + H+ + NADPH in the cytoplasm. aspartate-semialdehyde dehydrogenase (EC 1.2.1.11), encoded by BN1360_RS10170.
- Choline + NAD+ -> betaine aldehyde + H+ + NADH in the cytoplasm. choline dehydrogenase (EC 1.1.1.-, 1.1.1.1), encoded by BN1360_RS21115.
- Dihydrolipolprotein + NAD+ -> H+ + Lipoylprotein + NADH in the cytoplasm. glycine-cleavage complex (EC 1.8.1.4), encoded by BN1360_RS18505.
- L-serine + 5,6,7,8-Tetrahydrofolate <-> Glycine + H2O + 5,10-Methylenetetrahydrofolate in the cytoplasm. Glycine Hydroxymethyltransferase, Reversible (EC 2.1.2.1), encoded by BN1360_RS05560.
- H+ + 3-hydroxypyruvate + NADH <-> D-glycerate + NAD+ in the cytoplasm. glycerate dehydrogenase (EC 1.1.1.29), encoded by BN1360_RS11925.
- H+ + 3-hydroxypyruvate + NADPH <-> D-glycerate + NADP+ in the cytoplasm. Glycerate dehydrogenase (NADP) (EC 1.1.1.79, 1.1.1.81), encoded by BN1360_RS11925.
- L-homoserine + NAD+ <-> L-Aspartate 4-semialdehyde + H+ + NADH in the cytoplasm. homoserine dehydrogenase (NADH) (EC 1.1.1.3), encoded by BN1360_RS01295.
- L-homoserine + NADP+ <-> L-Aspartate 4-semialdehyde + H+ + NADPH in the cytoplasm. homoserine dehydrogenase (NADPH) (EC 1.1.1.3), encoded by BN1360_RS01295.
- ATP + L-homoserine -> ADP + H+ + O-phosphonato-L-homoserine(2-) in the cytoplasm. homoserine kinase (EC 2.7.1.39), encoded by BN1360_RS01290.
- H2O + O-phosphonato-L-homoserine(2-) -> phosphate + L-threonine in the cytoplasm. Threonine Synthase (EC 4.2.3.1), encoded by BN1360_RS04730.
- L-threonine -> Acetaldehyde + Glycine in the cytoplasm. Threonine aldolase, encoded by BN1360_RS08000.
- L-threonine -> 2-Oxobutanoate + Ammonium in the cytoplasm. L-Threonine Deaminase (EC 4.3.1.19), encoded by BN1360_RS02020.
- 3-Phospho-D-glycerate + NAD+ <-> 3-phosphonatooxypyruvate(3-) + H+ + NADH in the cytoplasm. 3-Phospho-D-glycerateNAD+ 2-oxidoreductase (EC 1.1.1.95), encoded by BN1360_RS20615 or BN1360_RS11650 or BN1360_RS25195.
- 3-phosphonatooxypyruvate(3-) + L-glutamate -> 2-Oxoglutarate + O-Phospho-L-serine in the cytoplasm. Phosphoserine Transaminase (EC 2.6.1.52), encoded by BN1360_RS12435.
- L-Allo-threonine -> Acetaldehyde + Glycine in the cytoplasm. L-allo-Threonine Aldolase, encoded by BN1360_RS08000.

Subsystem: Glycine, serine, alanine, and threonine metabolism